AGORA2 Escherichia coli 95 0941: NAD metabolism
Organism: Escherichia coli 95 0941
20 reactions and 27 genes.

- L-aspartate + Water + O2 -> Hydrogen peroxide + Ammonium + Oxaloacetate in the cytosol. L-aspartate oxidase (EC 1.4.3.16), encoded by EC950941_RS0119270 or WP_001094504.1.
- L-aspartate + Fumarate -> proton + Iminoaspartate + Succinate in the cytosol. L-aspartate oxidase (EC 1.4.3.16), no gene assigned.
- Dihydroxyacetone phosphate + Iminoaspartate -> 2 Water + hydrogenphosphate + quinolinate(2-) in the cytosol. quinolinate synthase (EC 4.1.99.-), encoded by 869674.3.1963.peg.
- 2 proton + 5-Phospho-alpha-D-ribose 1-diphosphate + quinolinate(2-) -> Carbon dioxide + Nicotinate D-ribonucleotide + Diphosphate in the cytosol. Nicotinate-Nucleotide Diphosphorylase (Carboxylating) (EC 2.4.2.19), encoded by 869674.3.1287.peg.
- ATP + proton + Nicotinate D-ribonucleotide -> Deamino-NAD+ + Diphosphate in the cytosol. Nicotinate-Nucleotide Adenylyltransferase (EC 2.7.7.1, 2.7.7.18), encoded by 869674.3.1865.peg.
- ATP + Deamino-NAD+ + Ammonium -> AMP + proton + Nicotinamide adenine dinucleotide + Diphosphate in the cytosol. NAD synthase (nh3) (EC 6.3.1.5, 6.3.5.1), encoded by 869674.3.3020.peg.
- ATP + Deamino-NAD+ + L-glutamine + Water -> AMP + L-glutamate + proton + Nicotinamide adenine dinucleotide + Diphosphate in the cytosol. NAD Synthase (Glutamine-Hydrolysing) (EC 6.3.5.1), encoded by WP_000970122.1.
- 5,6-Dimethylbenzimidazole + Nicotinate D-ribonucleotide -> N1-(5-Phospho-alpha-D-ribosyl)-5,6-dimethylbenzimidazole + proton + Nicotinate in the cytosol. Nicotinate-nucleotide dimethylbenzimidazole phosphoribosyltransferase (EC 2.4.2.21), encoded by WP_001166155.1 or EC950941_RS0116380.
- proton + Nicotinate + 5-Phospho-alpha-D-ribose 1-diphosphate -> Nicotinate D-ribonucleotide + Diphosphate in the cytosol. NAPRTase (EC 2.4.2.11), encoded by EC950941_RS0111205 or WP_001297200.1.
- Water + Nicotinate D-ribonucleotide -> Nicotinate D-ribonucleoside + hydrogenphosphate in the cytosol. Nicotinate D-Ribonucleotide Phosphohydrolase (EC 3.1.3.-, 3.1.3.5), encoded by EC950941_RS0108800.
- proton + Nicotinate + alpha-D-Ribose 1-phosphate <-> Nicotinate D-ribonucleoside + hydrogenphosphate in the cytosol. nucleotide phosphatase (EC 2.4.2.1), encoded by EC950941_RS0106015 or (WP_000084573.1 or WP_000224877.1).
- L-aspartate + O2 -> Hydrogen peroxide + proton + Iminoaspartate in the cytosol. L-aspartate oxidase (EC 1.4.3.16), encoded by 869674.3.3839.peg.
- ATP + Nicotinamide adenine dinucleotide -> ADP + proton + Nicotinamide adenine dinucleotide phosphate in the cytosol. NAD Kinase (EC 2.7.1.23), encoded by EC950941_RS0119480.
- dTTP + Nicotinamide adenine dinucleotide -> dTDP + proton + Nicotinamide adenine dinucleotide phosphate in the cytosol. NAD kinase (dTTP) (EC 2.7.1.23), encoded by EC950941_RS0119480.
- Water + Nicotinamide adenine dinucleotide phosphate -> Nicotinamide adenine dinucleotide + hydrogenphosphate in the cytosol. NADP phosphatase (EC 3.1.3.-, 3.1.3.1, 3.1.3.2), encoded by WP_001299673.1.
- ATP + proton + NMN -> Nicotinamide adenine dinucleotide + Diphosphate in the cytosol. nicotinamide-nucleotide adenylyltransferase (EC 2.7.7.1, 2.7.7.18), encoded by EC950941_RS0106045 or EC950941_RS0109520.
- ADP + proton + NMN -> ATP + N-Ribosylnicotinamide in the cytosol. NMN phosphatase (EC 3.1.3.2), encoded by EC950941_RS0106045 or EC950941_RS0106220.
- hydrogenphosphate + N-Ribosylnicotinamide <-> proton + Nicotinamide + alpha-D-Ribose 1-phosphate in the cytosol. Purine-Nucleoside Phosphorylase (EC 2.4.2.-, 2.4.2.1), encoded by EC950941_RS0106015 or (WP_000084573.1 or WP_000224877.1).
- Water + Nicotinamide -> Nicotinate + Ammonium in the cytosol. nicotinamidase (EC 3.5.1.19), encoded by EC950941_RS0115330.
- Nicotinamide adenine dinucleotide + Nicotinamide adenine dinucleotide phosphate - reduced <-> Nicotinamide adenine dinucleotide - reduced + Nicotinamide adenine dinucleotide phosphate in the cytosol. NAD(P) transhydrogenase (B-specific) (EC 1.6.1.1), encoded by (WP_001120810.1 or EC950941_RS0103855) or EC950941_RS0114465 or (WP_000014036.1 or EC950941_RS0114460).

Genes: EC950941_RS0119270, WP_001094504.1, 869674.3.3839.peg, EC950941_RS0119480, WP_001299673.1, 869674.3.3020.peg, WP_000970122.1, EC950941_RS0111205, WP_001297200.1, EC950941_RS0106045, EC950941_RS0109520, EC950941_RS0106220, EC950941_RS0115330, 869674.3.1865.peg, WP_001166155.1, EC950941_RS0116380, 869674.3.1287.peg, EC950941_RS0106015, WP_000084573.1, WP_000224877.1, EC950941_RS0108800, 869674.3.1963.peg, WP_001120810.1, EC950941_RS0103855, EC950941_RS0114465, WP_000014036.1, EC950941_RS0114460